MetaCyc:adenosine nucleotides degradation I in an organism or community that the file does not name
Subsystem of Model Exported from COBRA Toolbox (emilpaulitz/PCM), a genome-scale metabolic model of an organism or community that the file does not name. It holds 3 reactions.

- Adenosine 5-monophosphate + H2O, water + H+, proton + 0.448082 prot_standard -> Inosine 5-Monophosphate + Ammonia in the chloroplast. AMP aminohydrolase (EC 3.5.4.17, 3.5.4.6), no gene assigned. Evidence and GPR from Uniprot or BRENDA
- H2O, water + H+, proton + Inosine 5-Monophosphate + NAD+ + 0.448082 prot_standard -> NADH + Xanthosine 5'-phosphate in the chloroplast. IMP:NAD+ oxidoreductase (EC 1.1.1.205), no gene assigned. Evidence and GPR from Uniprot or BRENDA
- NADH + Xanthosine 5'-phosphate + 0.448082 prot_standard -> H2O, water + H+, proton + Inosine 5-Monophosphate + NAD+ in the chloroplast. IMP:NAD+ oxidoreductase (reversible) (EC 1.1.1.205), no gene assigned. Evidence and GPR from Uniprot or BRENDA